1316412.3 (emmamglass/Bacterial_Pathogens_GENRE_Database): Pyrimidine metabolism
Organism: Streptococcus sp. HSISS3
71 reactions and 79 genes.
The model file names no subsystems; reactions are grouped by the subsystem or pathway that their identifiers have in BiGG, VMH, KEGG or MetaCyc, so a group may be only a fragment of its pathway.
Identifiers like ssr:SALIVB_1120 are KEGG genes, often of other species, which seem to stand in for this genome's matching genes.

reaction | equation | compartment | EC | gene rule | PMID
Cytidylate Kinase | ATP + CMP + H+ <=> ADP + CDP | cytosol | 2.7.4.14, 2.7.4.25 | ssr:SALIVB_1120 | -
2'-Deoxycytidine diphosphate:oxidized-thioredoxin 2'-oxidoreductase | CDP + trdrd <=> H2O + dCDP + trdox | cytosol | 1.17.4.1 | stf:Ssal_01369 or abi:Aboo_1160 or jpo:G7058_09485 or seqi:A6J79_06865 or saf:SULAZ_0115 | -
Cytidylate Kinase | dCMP + ATP + H+ <=> dCDP + ADP | cytosol | 2.7.4.14, 2.7.4.25 | ssr:SALIVB_1120 | -
dCTP:cytidine 5'-phosphotransferase | dCTP + Cytidine <=> CMP + H+ + dCDP | cytosol | 2.7.1.48 | stj:SALIVA_0810 or lwa:SAMEA4504053_2051 | -
dCTP:uridine 5'-phosphotransferase | Uridine + dCTP <=> H+ + UMP + dCDP | cytosol | 2.7.1.48 | stj:SALIVA_0810 or lwa:SAMEA4504053_2051 | -
Ump Kinase | UMP + ATP + H+ <=> UDP + ADP | cytosol | 2.7.4.14, 2.7.4.22, 2.7.4.4 | ssr:SALIVB_1120 or ssr:SALIVB_0434 | -
ITP:uridine 5'-phosphotransferase | ITP + Uridine <=> IDP + H+ + UMP | cytosol | 2.7.1.48 | stj:SALIVA_0810 or lwa:SAMEA4504053_2051 | -
ITP:cytidine 5'-phosphotransferase | ITP + Cytidine <=> CMP + H+ + IDP | cytosol | 2.7.1.48 | stj:SALIVA_0810 or lwa:SAMEA4504053_2051 | -
dUTP:uridine 5'-phosphotransferase | dUTP + Uridine <=> dUDP + H+ + UMP | cytosol | 2.7.1.48 | stj:SALIVA_0810 or lwa:SAMEA4504053_2051 | -
dGTP:uridine 5'-phosphotransferase | dGTP + Uridine <=> dGDP + H+ + UMP | cytosol | 2.7.1.48 | stj:SALIVA_0810 or lwa:SAMEA4504053_2051 | -
GTP:uridine 5'-phosphotransferase | GTP + Uridine <=> GDP + H+ + UMP | cytosol | 2.7.1.48 | stj:SALIVA_0810 or lwa:SAMEA4504053_2051 | -
UTP:uridine 5'-phosphotransferase | UTP + Uridine <=> UDP + H+ + UMP | cytosol | 2.7.1.48 | stj:SALIVA_0810 or lwa:SAMEA4504053_2051 | -
dTTP:uridine 5'-phosphotransferase | Uridine + TTP <=> H+ + UMP + dTDP | cytosol | 2.7.1.48 | stj:SALIVA_0810 or lwa:SAMEA4504053_2051 | -
ATP:uridine 5'-phosphotransferase | ATP + Uridine <=> ADP + H+ + UMP | cytosol | 2.7.1.48 | stj:SALIVA_0810 or lwa:SAMEA4504053_2051 | -
dATP:uridine 5'-phosphotransferase | dATP + Uridine <=> H+ + UMP + dADP | cytosol | 2.7.1.48 | stj:SALIVA_0810 or lwa:SAMEA4504053_2051 | -
Rxnqt-4150 | H2O + UMP => Phosphate + Uridine | cytosol | 3.1.3.5 | paee:R70331_06225 or llm:llmg_0192 or nmk:CHR53_23625 or ssr:SALIVB_1016 or bih:BIP78_1623 | -
Uridine:Phosphate Alpha-D-Ribosyltransferase | Phosphate + Uridine <=> Uracil + Ribose 1-phosphate | cytosol | 2.4.2.2, 2.4.2.3 | stf:Ssal_00947 or spoa:EQM13_03920 | -
deoxyuridine:orthophosphate 2-deoxy-D-ribosyltransferase | Phosphate + Deoxyuridine <=> Uracil + deoxyribose-1-phosphate | cytosol | 2.4.2.1, 2.4.2.23, 2.4.2.3 | ssr:SALIVB_0942 or stf:Ssal_00947 or stf:Ssal_01032 or spoa:EQM13_03920 | -
UMP diphosphorylase | Uracil + PRPP => PPi + H+ + UMP | cytosol | 2.4.2.9 | stc:str0523 or ssr:SALIVB_0353 | -
Thymidine:Phosphate Deoxy-Alpha-D-Ribosyltransferase | Phosphate + Thymidine <=> Thymine + deoxyribose-1-phosphate | cytosol | 2.4.2.2, 2.4.2.4 | stf:Ssal_00947 | -
Cytidine:orthophosphate alpha-D-ribosyltransferase | Cytosine + Ribose 1-phosphate => Phosphate + Cytidine | cytosol | 2.4.2.2 | stf:Ssal_00947 | -
dTTP:cytidine 5'-phosphotransferase | TTP + Cytidine <=> dTDP + CMP + H+ | cytosol | 2.7.1.48 | stj:SALIVA_0810 or lwa:SAMEA4504053_2051 | -
Dtdp Phosphotransferase | ATP + dTDP <=> ADP + TTP | cytosol | 2.7.4.6 | strs:SSAL8618_05765 | -
Thymidylate Kinase | ATP + H+ + dTMP <=> ADP + dTDP | cytosol | 2.7.4.12, 2.7.4.13, 2.7.4.9 | seqi:A6J79_05385 | -
UTP:cytidine 5'-phosphotransferase | UTP + Cytidine <=> UDP + CMP + H+ | cytosol | 2.7.1.48 | stj:SALIVA_0810 or lwa:SAMEA4504053_2051 | -
dUTP:cytidine 5'-phosphotransferase | dUTP + Cytidine <=> CMP + H+ + dUDP | cytosol | 2.7.1.48 | stj:SALIVA_0810 or lwa:SAMEA4504053_2051 | -
2'-Deoxyuridine 5'-diphosphate:oxidized-thioredoxin | UDP + trdrd <=> H2O + dUDP + trdox | cytosol | 1.17.4.1 | stf:Ssal_01369 or abi:Aboo_1160 or jpo:G7058_09485 or seqi:A6J79_06865 or saf:SULAZ_0115 | -
Dudp Phosphotransferase | ATP + dUDP <=> ADP + dUTP | cytosol | 2.7.4.6 | strs:SSAL8618_05765 | -
Dutp Pyrophosphatase | H2O + dUTP => PPi + 2 H+ + dUMP | cytosol | 3.6.1.19, 3.6.1.23 | ntr:B0W44_04475 or strs:SSAL8618_01610 or htq:FRZ44_51300 or ssr:SALIVB_1964 or aaxa:NCTC10138_00612 | -
5'-Nucleotidase (Dump) | dUMP + H2O => Deoxyuridine + Phosphate | cytosol | 3.1.3.5 | paee:R70331_06225 or llm:llmg_0192 or nmk:CHR53_23625 or ssr:SALIVB_1016 or bih:BIP78_1623 | -
ATP:deoxyuridine 5'-phosphotransferase | ATP + Deoxyuridine <=> ADP + H+ + dUMP | cytosol | 2.7.1.21 | stj:SALIVA_1264 | -
5,10-Methylenetetrahydrofolate:dUMP C-methyltransferase | 5-10-Methylenetetrahydrofolate + dUMP => dTMP + Dihydrofolate | cytosol | 2.1.1.45 | seqi:A6J79_05865 | -
5'-nucleotidase (dTMP) | dTMP + H2O => Thymidine + Phosphate | cytosol | 3.1.3.35, 3.1.3.5 | paee:R70331_06225 or llm:llmg_0192 or nmk:CHR53_23625 or ssr:SALIVB_1016 or bih:BIP78_1623 | -
ATP:thymidine 5'-phosphotransferase | Thymidine + ATP <=> dTMP + ADP + H+ | cytosol | 2.7.1.21 | stj:SALIVA_1264 | -
ATP:dUMP phosphotransferase | ATP + H+ + dUMP <=> ADP + dUDP | cytosol | 2.7.4.4, 2.7.4.9 | seqi:A6J79_05385 | -
Dcmp Aminohydrolase | H2O + H+ + dCMP <=> NH3 + dUMP | cytosol | 3.5.4.12 | ssah:HSISS4_01647 | -
Deoxycytidine aminohydrolase | H2O + H+ + Deoxycytidine <=> NH3 + Deoxyuridine | cytosol | 3.5.4.14, 3.5.4.5 | strs:SSAL8618_06055 or sip:N597_01775 or sagp:V193_04415 | -
Thioredoxin Reductase (Nadph) | NADPH + H+ + trdox <=> NADP + trdrd | cytosol | 1.6.4.5, 1.8.1.9 | pasa:BAOM_2122 or taci:TDSAC_0959 or bprc:D521_1445 or git:C6V83_10585 or psea:WY02_20025 or mrs:Murru_3276 or ssr:SALIVB_1768 | -
dGTP:cytidine 5'-phosphotransferase | dGTP + Cytidine <=> CMP + H+ + dGDP | cytosol | 2.7.1.48 | stj:SALIVA_0810 or lwa:SAMEA4504053_2051 | -
ATP:cytidine 5'-phosphotransferase | ATP + Cytidine <=> ADP + CMP + H+ | cytosol | 2.7.1.-, 2.7.1.213, 2.7.1.48 | stj:SALIVA_0810 or lwa:SAMEA4504053_2051 | -
GTP:cytidine 5'-phosphotransferase | GTP + Cytidine <=> GDP + CMP + H+ | cytosol | 2.7.1.-, 2.7.1.48 | stj:SALIVA_0810 or lwa:SAMEA4504053_2051 | -
dATP:cytidine 5'-phosphotransferase | dATP + Cytidine <=> dADP + CMP + H+ | cytosol | 2.7.1.48 | stj:SALIVA_0810 or lwa:SAMEA4504053_2051 | -
Cytidine Deaminase | H2O + H+ + Cytidine <=> NH3 + Uridine | cytosol | 3.5.4.5 | strs:SSAL8618_06055 or sip:N597_01775 or sagp:V193_04415 | -
Dcdp Phosphotransferase | ATP + dCDP <=> ADP + dCTP | cytosol | 2.7.4.6 | strs:SSAL8618_05765 | -
ATP:CDP phosphotransferase | ATP + CDP <=> ADP + CTP | cytosol | 2.7.4.6 | strs:SSAL8618_05765 | -
Deoxycytidine Triphosphate:Dna Deoxynucleotidyltransferase (Dna-Directed) | PPi => dCTP | cytosol | 2.7.7.7 | mkc:kam1_690 or kbs:EPA93_43445 or stj:SALIVA_0890 or stf:Ssal_01390 or epo:Epro_0972 or stf:Ssal_02107 or strs:SSAL8618_09000 or strs:SSAL8618_00010 or rca:Rcas_1545 or stj:SALIVA_0086 or stj:SALIVA_0476 or ssah:HSISS4_00809 or stc:str1174 or stf:Ssal_00440 | -
Deoxythymidine Triphosphate:Dna Deoxynucleotidyltransferase (Dna-Directed) | PPi => TTP | cytosol | 2.7.7.7 | mkc:kam1_690 or kbs:EPA93_43445 or stj:SALIVA_0890 or stf:Ssal_01390 or epo:Epro_0972 or stf:Ssal_02107 or strs:SSAL8618_09000 or strs:SSAL8618_00010 or rca:Rcas_1545 or stj:SALIVA_0086 or stj:SALIVA_0476 or ssah:HSISS4_00809 or stc:str1174 or stf:Ssal_00440 | -
Cytidine-5'-Monophosphate Phosphohydrolase | H2O + CMP => Phosphate + Cytidine | cytosol | 3.1.3.5, 3.1.3.91 | paee:R70331_06225 or llm:llmg_0192 or nmk:CHR53_23625 or ssr:SALIVB_1016 or bih:BIP78_1623 | -
CARBPSYN-RXN | H2CO3 + H2O + 2 ATP + L-Glutamine => Carbamoylphosphate + 2 ADP + Phosphate + L-Glutamate + 2 H+ | cytosol | 6.3.5.5 | stj:SALIVA_0507 or stj:SALIVA_0508 or haxi:HAALTHF_04080n | -
ASPCARBTRANS-RXN | L-Aspartate + Carbamoylphosphate => N-Carbamoyl-L-aspartate + Phosphate + H+ | cytosol | 2.1.3.2 | stf:Ssal_01641 | -
Dihydroorotase | H+ + N-Carbamoyl-L-aspartate <=> H2O + S-Dihydroorotate | cytosol | 3.5.2.3 | ssah:HSISS4_00907 | -
Dihydroorotate Dehydrogenase (Ambiguous) | S-Dihydroorotate + O2 => H2O2 + Orotate | cytosol | 1.3.3.1, 1.3.98.1 | ssr:SALIVB_1200 | -
OPRT | Orotidylic acid + PPi + H+ <=> PRPP + Orotate | cytosol | 2.4.2.10 | ssr:SALIVB_1012 | -
(S)-Dihydroorotate:Nad+ Oxidoreductase | NAD + S-Dihydroorotate <=> NADH + H+ + Orotate | cytosol | 1.3.1.14, 1.3.3.2 | stf:Ssal_01079 or cki:Calkr_1374 | -
Polyribonucleotide:Phosphate Uridylyltransferase | Phosphate => UDP | cytosol | 2.7.7.8 | strs:SSAL8618_00560 or sdq:SDSE167_0266 | -
Polyribonucleotide:Phosphate Cytidylyltransferase | Phosphate => CDP | cytosol | 2.7.7.8 | strs:SSAL8618_00560 or sdq:SDSE167_0266 | -
UTP:RNA uridylyltransferase | PPi => UTP | cytosol | 2.7.7.48, 2.7.7.52, 2.7.7.6 | ste:STER_0192 or seqi:A6J79_02250 or coo:CCU_27490 or stf:Ssal_00637 or stf:Ssal_00110 or ssr:SALIVB_2005 | -
ATP:UDP phosphotransferase | ATP + UDP <=> ADP + UTP | cytosol | 2.7.4.6 | strs:SSAL8618_05765 | -
CTP synthase | H2O + ATP + L-Glutamine + UTP => ADP + Phosphate + L-Glutamate + CTP + 2 H+ | cytosol | 6.3.4.2 | stf:Ssal_02036 | -
Utp:Ammonia Ligase (Adp-Forming) | ATP + NH3 + UTP => ADP + Phosphate + CTP + 2 H+ | cytosol | 6.3.4.2 | stf:Ssal_02036 | -
Ctp:Rna Cytidylyltransferase (Dna-Directed) | PPi => CTP | cytosol | 2.7.7.48, 2.7.7.6 | ste:STER_0192 or seqi:A6J79_02250 or coo:CCU_27490 or stf:Ssal_00637 or stf:Ssal_00110 or ssr:SALIVB_2005 | -
R09983 | (2Z)-3-aminoprop-2-enoate + H2O + H+ <=> 3-Oxopropanoate + NH3 | cytosol | 3.5.1.- | aht:ANTHELSMS3_02577 | -
3-Hydroxypropionate:Nadp+ Oxidoreductase | Hydracrylic acid + NADP <=> NADPH + H+ + 3-Oxopropanoate | cytosol | 1.1.1.-, 1.1.1.298 | seqi:A6J79_06635 or amyt:AMYT_0392 or mut:GVT53_16195 | -
2',3'-Cyclic UMP 3'-nucleotidohydrolase | 2',3'-Cyclic UMP + H2O <=> 3'-UMP + H+ | cytosol | 3.1.4.16 | nmk:CHR53_23625 or ssr:SALIVB_1016 or seqi:A6J79_03745 | -
3'-nucleotidase (3'-UMP) | H2O + 3'-UMP => Phosphate + Uridine | cytosol | 3.1.3.6 | nmk:CHR53_23625 or ssr:SALIVB_1016 or seqi:A6J79_03745 | -
2',3'-Cyclic CMP 3'-nucleotidohydrolase | 2',3'-Cyclic CMP + H2O <=> 3'-CMP + H+ | cytosol | 3.1.4.16 | nmk:CHR53_23625 or ssr:SALIVB_1016 or seqi:A6J79_03745 | -
3'-nucleotidase (3'-cMP) | H2O + 3'-CMP => Phosphate + Cytidine | cytosol | 3.1.3.6 | nmk:CHR53_23625 or ssr:SALIVB_1016 or seqi:A6J79_03745 | -
Atp:2'-Deoxy-5-Hydroxymethylcytidine-5'-Diphosphate Phosphotransferase | 2'-Deoxy-5-hydroxymethylcytidine-5'-diphosphate + ATP <=> 2'-Deoxy-5-hydroxymethylcytidine-5'-triphosphate + ADP | cytosol | 2.7.4.6 | strs:SSAL8618_05765 | -
ODCase | H+ + Orotidylic acid => CO2 + UMP | cytosol | 4.1.1.23 | stj:SALIVA_1119 | -
5'-Nucleotidase (Dcmp) | H2O + dCMP => Deoxycytidine + Phosphate | cytosol | 3.1.3.-, 3.1.3.5 | paee:R70331_06225 or llm:llmg_0192 or nmk:CHR53_23625 or ssr:SALIVB_1016 or bih:BIP78_1623 | -
ATP:deoxycitidine 5'-phosphotransferase | ATP + Deoxycytidine <=> ADP + H+ + dCMP | cytosol | 2.7.1.145, 2.7.1.74 | scn:Solca_2102 | -

Genes: ssr:SALIVB_1120, ssr:SALIVB_0434, stj:SALIVA_0810, lwa:SAMEA4504053_2051, mkc:kam1_690, kbs:EPA93_43445, stj:SALIVA_0890, stf:Ssal_01390, epo:Epro_0972, stf:Ssal_02107, strs:SSAL8618_09000, strs:SSAL8618_00010, rca:Rcas_1545, stj:SALIVA_0086, stj:SALIVA_0476, ssah:HSISS4_00809, stc:str1174, stf:Ssal_00440, paee:R70331_06225, llm:llmg_0192, nmk:CHR53_23625, ssr:SALIVB_1016, bih:BIP78_1623, stj:SALIVA_0507, stj:SALIVA_0508, haxi:HAALTHF_04080n, strs:SSAL8618_00560, sdq:SDSE167_0266, ssr:SALIVB_1200, stf:Ssal_01369, abi:Aboo_1160, jpo:G7058_09485, seqi:A6J79_06865, saf:SULAZ_0115, scn:Solca_2102, stf:Ssal_01641, ste:STER_0192, seqi:A6J79_02250, coo:CCU_27490, stf:Ssal_00637, stf:Ssal_00110, ssr:SALIVB_2005, ntr:B0W44_04475, strs:SSAL8618_01610, htq:FRZ44_51300, ssr:SALIVB_1964, aaxa:NCTC10138_00612, aht:ANTHELSMS3_02577, ssr:SALIVB_1012, ssr:SALIVB_0942, stf:Ssal_00947, stf:Ssal_01032, spoa:EQM13_03920, stj:SALIVA_1264, seqi:A6J79_06635, amyt:AMYT_0392, mut:GVT53_16195, pasa:BAOM_2122, taci:TDSAC_0959, bprc:D521_1445, git:C6V83_10585, psea:WY02_20025, mrs:Murru_3276, ssr:SALIVB_1768, seqi:A6J79_03745, strs:SSAL8618_05765, stf:Ssal_01079, cki:Calkr_1374, stc:str0523, ssr:SALIVB_0353, stf:Ssal_02036, seqi:A6J79_05865, stj:SALIVA_1119, ssah:HSISS4_00907, strs:SSAL8618_06055, sip:N597_01775, sagp:V193_04415, seqi:A6J79_05385, ssah:HSISS4_01647